45979.5 (emmamglass/ProbioticsAndWomensHealth): Inositol phosphate metabolism
Organism: Nocardia pseudobrasiliensis
9 reactions and 10 genes.
The model file names no subsystems; reactions are grouped by the subsystem or pathway that their identifiers have in BiGG, VMH, KEGG or MetaCyc, so a group may be only a fragment of its pathway.
Identifiers like ntp:CRH09_13190 are KEGG genes, often of other species, which seem to stand in for this genome's matching genes.

1. 1D-myo-Inositol 1-phosphate phosphohydrolase (rxn30897_c), EC 3.1.3.25
   Inositol 1-phosphate + H2O → L-Inositol + Phosphate  (cytosol)
   Genes: ntp:CRH09_13190 or ntp:CRH09_24510 or kphy:AOZ06_05230

2. 1D-myo-Inositol 4-phosphate phosphohydrolase (rxn28169_c), EC 3.1.3.25
   Inositol 4-phosphate + H2O → Phosphate + L-Inositol  (cytosol)
   Genes: ntp:CRH09_13190 or ntp:CRH09_24510 or kphy:AOZ06_05230

3. 3D-(3,5/4)-Trihydroxycyclohexane-1,2-Dione Acylhydrolase (Decyclizing) (rxn12147_c), EC 3.7.1.-, 3.7.1.22
   5-Deoxy glucuronic acid + H+ → DKDI + H2O  (cytosol)
   Genes: ntp:CRH09_28405

4. 5-Deoxy-Glucuranate Isomerase (rxn12146_c), EC 5.3.1.-
   5-Deoxy glucuronic acid ⇌ DKH  (cytosol)
   Genes: ntp:CRH09_28410

5. D-Chiro-Inositol:Nad+ Oxidoreductase (rxn16798_c), EC 1.1.1.18, 1.1.1.369
   (+)-chiro-inositol + NAD ⇌ (2R,3R,4S,5S,6R)-2,3,4,5,6-pentahydroxycyclohexanone + NADH + H+  (cytosol)
   Genes: ntp:CRH09_28455

6. ATP:5-dehydro-2-deoxy-D-gluconate 6-phosphotransferase (rxn03023_c), EC 2.7.1.92
   5-Dehydro-2-deoxy-D-gluconate + ATP ⇌ DKHP + ADP + H+  (cytosol)
   Genes: noz:DMB37_10695

7. scyllo-inositol:NADP+ oxidoreductase (rxn16801_c), EC 1.1.1.-, 1.1.1.371
   scyllo-Inositol + NADP ⇌ NADPH + H+ + 2-Inosose  (cytosol)
   Genes: nod:FOH10_24265

8. 2,4,6/3,5-Pentahydroxycyclohexanone hydro-lyase (rxn02007_c), EC 4.2.1.44
   2-Inosose → DKDI + H2O  (cytosol)
   Genes: ntp:CRH09_28440

9. Myo-Inositol-Hexaphosphate 3-Phosphohydrolase (rxn28543_c), EC 3.1.3.62, 3.1.3.8
   Phytate + H2O ⇌ Inositol 1,2,4,5,6-pentakisphosphate + Phosphate  (cytosol)
   Genes: csg:Cylst_0653